# Cardiolipin Biosynthesis CL(18:2(9Z,12Z)/18:4(6Z,9Z,12Z,15Z)/14:0/22:6(4Z,7Z,10Z,13Z,16Z,19Z)) (SMP0657684)

Organism: Rattus norvegicus
Category: Metabolite Pathway / Metabolic

## Description
Cardiolipin (CL) is an important component of the inner mitochondrial membrane where it constitutes about 20% of the total lipid composition. It is essential for the optimal function of numerous enzymes that are involved in mitochondrial energy metabolism (Wikipedia). Cardiolipin biosynthesis occurs mainly in the mitochondria, but there also exists an alternative synthesis route for CDP-diacylglycerol that takes place in the endoplasmic reticulum. This second route may supplement this pathway. All membrane-localized enzymes are coloured dark green in the image. First, dihydroxyacetone phosphate (or glycerone phosphate) from glycolysis is used by the cytosolic enzyme glycerol-3-phosphate dehydrogenase [NAD(+)] to synthesize sn-glycerol 3-phosphate. Second, the mitochondrial outer membrane enzyme glycerol-3-phosphate acyltransferase esterifies an acyl-group to the sn-1 position of sn-glycerol 3-phosphate to form 1-acyl-sn-glycerol 3-phosphate (lysophosphatidic acid or LPA). Third, the enzyme 1-acyl-sn-glycerol-3-phosphate acyltransferase converts LPA into phosphatidic acid (PA or 1,2-diacyl-sn-glycerol 3-phosphate) by esterifying an acyl-group to the sn-2 position of the glycerol backbone. PA is then transferred to the inner mitochondrial membrane to continue cardiolipin synthesis. Fourth, magnesium-dependent phosphatidate cytidylyltransferase catalyzes the conversion of PA into CDP-diacylglycerol. Fifth, CDP-diacylglycerol--glycerol-3-phosphate 3-phosphatidyltransferase synthesizes phosphatidylglycerophosphate (PGP). Sixth, phosphatidylglycerophosphatase and protein-tyrosine phosphatase dephosphorylates PGP to form phosphatidylglycerol (PG). Last, cardiolipin synthase catalyzes the synthesis of cardiolipin by transferring a phosphatidyl group from a second CDP-diacylglycerol to PG. It requires a divalent metal cation cofactor.

## References
PMID 15057822, PMID 22673903, PMID 15489334, PMID 15632090